GCA_001314995.1 (dienerlab/2026_strain_course): lipid IVA biosynthesis (generic)
Organism: an organism or community that the file does not name
6 reactions and 5 genes.

1. (R)-3-Hydroxytetradecanoly-[acyl-carrier-protein]:UDP-N-acetyl-glucosamine 3-O-(3-hydroxytetradecanoyl)transferase, EC 2.3.1.129
   UDP-N-acetylglucosamine + HMA -> UDP-3-O-(beta-hydroxymyristoyl)-N-acetylglucosamine + ACP  (cytosol)

2. UDP-3-O-[(3R)-3-hydroxymyristoyl]-N-acetylglucosamine amidohydrolase, EC 3.5.1.108
   H2O + UDP-3-O-(beta-hydroxymyristoyl)-N-acetylglucosamine <-> Acetate + UDP-3-O-(beta-hydroxymyristoyl)-D-glucosamine  (cytosol)
   Genes: CP012938_1_4413

3. (3R)-3-hydroxymyristoyl-[acyl-carrier protein]:UDP-3-O-[(3R)-3-hydroxymyristoyl]-alpha-D-glucosamine N-acetyltransferase, EC 2.3.1.191
   UDP-3-O-(beta-hydroxymyristoyl)-D-glucosamine + HMA -> H+ + UDP-2,3-bis(3-hydroxytetradecanoyl)glucosamine + ACP  (cytosol)
   Genes: CP012938_1_4414

4. UDP-2,3-bis[(3R)-3-hydroxymyristoyl]-alpha-D-glucosamine 2,3-bis[(3R)-3-hydroxymyristoyl]-beta-D-glucosaminyl 1-phosphate phosphohydrolase, EC 3.6.1.54
   H2O + UDP-2,3-bis(3-hydroxytetradecanoyl)glucosamine -> 2 H+ + UMP + Lipid X  (cytosol)
   Genes: CP012938_1_3739

5. UDP-2,3-bis(3-hydroxytetradecanoyl)glucosamine:2,3-bis-(3-hydroxytetradecanoyl)-alpha-D-glucosaminyl-1-phosphate 2,3-bis(3-hydroxytetradecanoyl)-glucosaminyltransferase, EC 2.4.1.182
   UDP-2,3-bis(3-hydroxytetradecanoyl)glucosamine + Lipid X <-> UDP + Lipid A disaccharide  (cytosol)
   Genes: CP012938_1_4214

6. ATP:2,3,2',3'-tetrakis(3-hydroxytetradecanoyl)-D-glucosaminyl-beta-D-1,6-glucosaminyl-alpha-phosphate 4-O'-phosphotransferase, EC 2.7.1.130
   ATP + Lipid A disaccharide -> H+ + ADP + Lipid IV(A)  (cytosol)
   Genes: CP012938_1_2406

Genes: CP012938_1_3739, CP012938_1_4413, CP012938_1_4214, CP012938_1_2406, CP012938_1_4414